One subsystem of PS (uditakankananonononono/mega27-02-virtual-cell), a genome-scale metabolic model of an organism or community that the file does not name: 4 reactions and 3 genes.
The model file names no subsystems; reactions are grouped by the subsystem or pathway that their identifiers have in BiGG, VMH, KEGG or MetaCyc, so a group may be only a fragment of its pathway.

1. CAt6
   Calcium [cytosol] + Sodium [extracellular space] <-> Calcium [extracellular space] + Sodium [cytosol]

2. Chorismate transport inout via proton symport
   Chorismate [extracellular space] + H+ [extracellular space] -> Chorismate [cytosol] + H+ [cytosol]

3. NAt6
   H+ [extracellular space] + Sodium [extracellular space] -> H+ [cytosol] + Sodium [cytosol]
   Genes: Dsui_0666

4. Major Facilitator(MFS) TCDB:2.A.1.14.6
   Sodium [extracellular space] + Phosphate [extracellular space] -> Sodium [cytosol] + Phosphate [cytosol]
   Genes: Dsui_1573 or Dsui_3373

Subsystem: Secondary transporters